Pathway: Biosynthesis of secondary metabolites - Melittangium boletus (part 3 of 3)
KEGG pathway mbd01110
Organism: Melittangium boletus (Prokaryotes > Bacteria > Myxococcota > Melittangium)
Projected from a reference pathway through KEGG orthologs, so not all of it need apply to this organism.
Only part of this genome's gene assignments is listed here.

[Further reactions]
Phosphatidate <=> 1-Acyl-sn-glycerol 3-phosphate. Phosphatidate + CoA <=> 1-Acyl-sn-glycerol 3-phosphate + Acyl-CoA (R02241, EC 2.3.1.51). Catalysed by 1-acyl-sn-glycerol-3-phosphate acyltransferase: MEBOL_002609, MEBOL_004988, MEBOL_006600, MEBOL_007560.
1,2-Diacyl-sn-glycerol <=> Phosphatidate. ATP + 1,2-Diacyl-sn-glycerol <=> ADP + Phosphatidate (R02240, EC 2.7.1.107). Catalysed by diacylglycerol kinase (ATP): MEBOL_000344; diacylglycerol kinase (ATP): MEBOL_002490.
Links Triacylglycerol and 1,2-Diacyl-sn-glycerol. Triacylglycerol + CoA <=> 1,2-Diacyl-sn-glycerol + Acyl-CoA (R02251, EC 2.3.1.20). Catalysed by wax synthase / diacylglycerol O-acyltransferase: MEBOL_004586.
Phosphatidylethanolamine <=> 1,2-Diacyl-sn-glycerol. CDP-ethanolamine + 1,2-Diacyl-sn-glycerol <=> CMP + Phosphatidylethanolamine (R02057, EC 2.7.8.1). Catalysed by ethanolaminephosphotransferase: MEBOL_005736.
ADP <=> ATP. ATP + NDP <=> ADP + Nucleoside triphosphate (R00331, EC 2.7.4.6). Catalysed by nucleoside-diphosphate kinase: MEBOL_006875.
L-Glutamate 5-semialdehyde <=> L-Glutamyl 5-phosphate. L-Glutamate 5-semialdehyde + Orthophosphate + NADP+ <=> L-Glutamyl 5-phosphate + NADPH + H+ (R03313, EC 1.2.1.41). Catalysed by glutamate-5-semialdehyde dehydrogenase: MEBOL_004696.
N-Acetyl-L-glutamate 5-semialdehyde <=> N-Acetyl-L-glutamate 5-phosphate. N-Acetyl-L-glutamate 5-semialdehyde + Orthophosphate + NADP+ <=> N-Acetyl-L-glutamate 5-phosphate + NADPH + H+ (R03443, EC 1.2.1.38). Catalysed by N-acetyl-gamma-glutamyl-phosphate reductase: MEBOL_007696.
N-Methylputrescine <=> 1-Methylpyrrolinium. N-Methylputrescine + Oxygen + H+ <=> 1-Methylpyrrolinium + Hydrogen peroxide + Ammonia (R04027, EC 1.4.3.21). Catalysed by primary-amine oxidase: MEBOL_005828.
S-Adenosylmethioninamine + Putrescine <=> Spermidine. S-Adenosylmethioninamine + Putrescine <=> 5'-Methylthioadenosine + Spermidine (R01920, EC 2.5.1.16). Catalysed by spermidine synthase: MEBOL_004668, MEBOL_006535, MEBOL_006844, MEBOL_006845, MEBOL_006916, MEBOL_007557.
sn-Glycerol 3-phosphate <=> Glycerone phosphate. sn-Glycerol 3-phosphate + NAD+ <=> Glycerone phosphate + NADH + H+ (R00842, EC 1.1.1.94). Catalysed by glycerol-3-phosphate dehydrogenase (NAD(P)+): MEBOL_004850.
sn-Glycerol 3-phosphate <=> Glycerone phosphate. sn-Glycerol 3-phosphate + NADP+ <=> Glycerone phosphate + NADPH + H+ (R00844, EC 1.1.1.94). Catalysed by glycerol-3-phosphate dehydrogenase (NAD(P)+): MEBOL_004850.
sn-Glycerol 3-phosphate <=> Glycerone phosphate. sn-Glycerol 3-phosphate + FAD <=> Glycerone phosphate + FADH2 (R00848, EC 1.1.5.3). Catalysed by glycerol-3-phosphate dehydrogenase: MEBOL_003669.
sn-Glycerol 3-phosphate <=> 1-Acyl-sn-glycerol 3-phosphate. sn-Glycerol 3-phosphate + Acyl-CoA <=> 1-Acyl-sn-glycerol 3-phosphate + CoA (R00851, EC 2.3.1.15). Catalysed by glycerol-3-phosphate O-acyltransferase: MEBOL_006557; glycerol-3-phosphate O-acyltransferase / dihydroxyacetone phosphate acyltransferase: MEBOL_001417.
sn-Glycerol 3-phosphate <=> 1-Acyl-sn-glycerol 3-phosphate. Acyl phosphate + sn-Glycerol 3-phosphate <=> 1-Acyl-sn-glycerol 3-phosphate + Orthophosphate (R12241, EC 2.3.1.275). Catalysed by acyl phosphate:glycerol-3-phosphate acyltransferase: MEBOL_005003.
D-Ribulose 5-phosphate <=> D-Xylulose 5-phosphate (R01529, EC 5.1.3.1). Catalysed by ribulose-phosphate 3-epimerase: MEBOL_001934.
2-Polyprenyl-6-methoxy-1,4-benzoquinone <=> 2-Polyprenyl-3-methyl-6-methoxy-1,4-benzoquinone. 2-Polyprenyl-6-methoxy-1,4-benzoquinone + S-Adenosyl-L-methionine <=> 2-Polyprenyl-3-methyl-6-methoxy-1,4-benzoquinone + S-Adenosyl-L-homocysteine (R08774). Catalysed by demethylmenaquinone methyltransferase / 2-methoxy-6-polyprenyl-1,4-benzoquinol methylase: MEBOL_006856.
D-Fructose 6-phosphate <=> D-Fructose 1,6-bisphosphate. ATP + D-Fructose 6-phosphate <=> ADP + D-Fructose 1,6-bisphosphate (R00756, EC 2.7.1.11). Catalysed by ATP-dependent phosphofructokinase / diphosphate-dependent phosphofructokinase: MEBOL_002031, MEBOL_004692.
D-Fructose 1,6-bisphosphate <=> Glycerone phosphate + D-Glyceraldehyde 3-phosphate (R01068, EC 4.1.2.13). Catalysed by fructose-bisphosphate aldolase, class I: MEBOL_007344.
D-Glyceraldehyde 3-phosphate <=> Glycerone phosphate (R01015, EC 5.3.1.1). Catalysed by triosephosphate isomerase (TIM): MEBOL_000340.
D-Glyceraldehyde 3-phosphate <=> 3-Phospho-D-glyceroyl phosphate. D-Glyceraldehyde 3-phosphate + Orthophosphate + NAD+ <=> 3-Phospho-D-glyceroyl phosphate + NADH + H+ (R01061, EC 1.2.1.12). Catalysed by glyceraldehyde 3-phosphate dehydrogenase (phosphorylating): MEBOL_000342.
D-Glyceraldehyde 3-phosphate + D-Fructose 6-phosphate <=> D-Erythrose 4-phosphate + D-Xylulose 5-phosphate. D-Fructose 6-phosphate + D-Glyceraldehyde 3-phosphate <=> D-Erythrose 4-phosphate + D-Xylulose 5-phosphate (R01067, EC 2.2.1.1). Catalysed by transketolase: MEBOL_003005.
D-Glyceraldehyde 3-phosphate + Sedoheptulose 7-phosphate <=> D-Xylulose 5-phosphate + D-Ribose 5-phosphate. Sedoheptulose 7-phosphate + D-Glyceraldehyde 3-phosphate <=> D-Ribose 5-phosphate + D-Xylulose 5-phosphate (R01641, EC 2.2.1.1). Catalysed by transketolase: MEBOL_003005.
D-Ribose 5-phosphate <=> 5-Phospho-alpha-D-ribose 1-diphosphate. ATP + D-Ribose 5-phosphate <=> AMP + 5-Phospho-alpha-D-ribose 1-diphosphate (R01049, EC 2.7.6.1). Catalysed by ribose-phosphate pyrophosphokinase: MEBOL_002843, MEBOL_005688.
D-Ribose 5-phosphate <=> D-Ribulose 5-phosphate (R01056, EC 5.3.1.6). Catalysed by ribose 5-phosphate isomerase A: MEBOL_004494; ribose 5-phosphate isomerase B: MEBOL_005967.
D-Glyceraldehyde 3-phosphate + Sedoheptulose 7-phosphate <=> D-Erythrose 4-phosphate + D-Fructose 6-phosphate. Sedoheptulose 7-phosphate + D-Glyceraldehyde 3-phosphate <=> D-Erythrose 4-phosphate + D-Fructose 6-phosphate (R08575, EC 2.2.1.2). Catalysed by transaldolase: MEBOL_001617.
D-Fructose 6-phosphate <=> D-Fructose 1,6-bisphosphate. Diphosphate + D-Fructose 6-phosphate <=> Orthophosphate + D-Fructose 1,6-bisphosphate (R00764, EC 2.7.1.90). Catalysed by ATP-dependent phosphofructokinase / diphosphate-dependent phosphofructokinase: MEBOL_002031, MEBOL_004692.
L-2-Aminoadipate <=> 2-Oxoadipate. L-2-Aminoadipate + 2-Oxoglutarate <=> 2-Oxoadipate + L-Glutamate (R01939, EC 2.6.1.39). Catalysed by 2-aminoadipate transaminase: MEBOL_004295.
2-Oxoadipate <=> Glutaryl-CoA. 2-Oxoadipate + CoA + NAD+ <=> Glutaryl-CoA + CO2 + NADH + H+ (R01933, EC 1.2.1.-). Catalysed by dihydrolipoyl dehydrogenase: MEBOL_006201; 2-oxoglutarate dehydrogenase E2 component (dihydrolipoamide succinyltransferase): MEBOL_001780.
Glutaryl-CoA <=> Crotonoyl-CoA. Glutaryl-CoA + Electron-transferring flavoprotein <=> Crotonoyl-CoA + Reduced electron-transferring flavoprotein + CO2 (R02488, EC 1.3.8.6). Catalysed by glutaryl-CoA dehydrogenase: MEBOL_004955.
Indole <=> L-Tryptophan. L-Serine + Indole <=> L-Tryptophan + H2O (R00674, EC 4.2.1.20). Catalysed by tryptophan synthase alpha chain: MEBOL_001816; tryptophan synthase beta chain: MEBOL_001815.
S-Adenosyl-L-methionine <=> S-Adenosylmethioninamine. S-Adenosyl-L-methionine + H+ <=> S-Adenosylmethioninamine + CO2 (R00178, EC 4.1.1.50). Catalysed by S-adenosylmethionine decarboxylase: MEBOL_004664.
L-Arginine <=> Agmatine. L-Arginine <=> Agmatine + CO2 (R00566, EC 4.1.1.19). Catalysed by arginine decarboxylase: MEBOL_000391.
Agmatine <=> Putrescine. Agmatine + H2O <=> Putrescine + Urea (R01157, EC 3.5.3.11). Catalysed by agmatinase: MEBOL_007867.
Propanoyl-CoA <=> (S)-Methylmalonyl-CoA. ATP + Propanoyl-CoA + HCO3- <=> ADP + Orthophosphate + (S)-Methylmalonyl-CoA (R01859, EC 6.4.1.3). Catalysed by propionyl-CoA carboxylase beta subunit: MEBOL_004574.
Prephenate <=> 3-(4-Hydroxyphenyl)pyruvate. Prephenate + NAD+ <=> 3-(4-Hydroxyphenyl)pyruvate + CO2 + NADH + H+ (R01728, EC 1.3.1.12). Catalysed by prephenate dehydrogenase: MEBOL_004269.
Isocitrate <=> Oxalosuccinate. Isocitrate + NADP+ <=> Oxalosuccinate + NADPH + H+ (R01899, EC 1.1.1.42). Catalysed by isocitrate dehydrogenase: MEBOL_006869.
Oxalosuccinate <=> 2-Oxoglutarate. Oxalosuccinate <=> 2-Oxoglutarate + CO2 (R00268, EC 1.1.1.42). Catalysed by isocitrate dehydrogenase: MEBOL_006869.
(S)-Malate <=> Fumarate. (S)-Malate <=> Fumarate + H2O (R01082, EC 4.2.1.2). Catalysed by fumarate hydratase, class I: MEBOL_003831; fumarate hydratase, class II: MEBOL_002095.
D-Glucose 1-phosphate <=> alpha-D-Glucose 6-phosphate (R00959, EC 5.4.2.2). Catalysed by phosphoglucomutase: MEBOL_003157; phosphomannomutase / phosphoglucomutase: MEBOL_002226.
alpha-D-Glucose 6-phosphate <=> beta-D-Glucose 6-phosphate (R02739, EC 5.1.3.15, 5.3.1.9). Catalysed by glucose-6-phosphate 1-epimerase: MEBOL_000366; glucose-6-phosphate isomerase: MEBOL_003945.
beta-D-Glucose 6-phosphate <=> D-Glucono-1,5-lactone 6-phosphate. beta-D-Glucose 6-phosphate + NADP+ <=> D-Glucono-1,5-lactone 6-phosphate + NADPH + H+ (R02736, EC 1.1.1.363, 1.1.1.49). Catalysed by glucose-6-phosphate 1-dehydrogenase: MEBOL_002953, MEBOL_004386.
D-Glucono-1,5-lactone 6-phosphate <=> 6-Phospho-D-gluconate. D-Glucono-1,5-lactone 6-phosphate + H2O <=> 6-Phospho-D-gluconate (R02035, EC 3.1.1.31). Catalysed by 6-phosphogluconolactonase: MEBOL_006930, MEBOL_006931.
6-Phospho-D-gluconate <=> D-Ribulose 5-phosphate. 6-Phospho-D-gluconate + NADP+ <=> D-Ribulose 5-phosphate + CO2 + NADPH + H+ (R01528, EC 1.1.1.44). Catalysed by 6-phosphogluconate dehydrogenase: MEBOL_002954, MEBOL_004385.
6-Phospho-D-gluconate <=> D-Ribulose 5-phosphate. 6-Phospho-D-gluconate + NAD+ <=> D-Ribulose 5-phosphate + CO2 + NADH + H+ (R10221, EC 1.1.1.343). Catalysed by 6-phosphogluconate dehydrogenase: MEBOL_002954, MEBOL_004385.
beta-D-Glucose 6-phosphate <=> D-Glucono-1,5-lactone 6-phosphate. beta-D-Glucose 6-phosphate + NAD+ <=> D-Glucono-1,5-lactone 6-phosphate + NADH + H+ (R10907, EC 1.1.1.363). Catalysed by glucose-6-phosphate 1-dehydrogenase: MEBOL_002953, MEBOL_004386.
alpha-D-Glucose 6-phosphate <=> beta-D-Fructose 6-phosphate (R02740, EC 5.3.1.9). Catalysed by glucose-6-phosphate isomerase: MEBOL_003945.
alpha-D-Glucose 6-phosphate <=> D-Fructose 6-phosphate (R13199, EC 5.3.1.9). Catalysed by glucose-6-phosphate isomerase: MEBOL_003945.
D-Glucose 1-phosphate <=> D-Glucose 6-phosphate (R08639, EC 5.4.2.2). Catalysed by phosphoglucomutase: MEBOL_003157; phosphomannomutase / phosphoglucomutase: MEBOL_002226.
D-Glucose 6-phosphate <=> D-Glucose. ATP + D-Glucose <=> ADP + D-Glucose 6-phosphate (R00299, EC 2.7.1.2). Catalysed by glucokinase: MEBOL_002225.
D-Gluconic acid <=> 6-Phospho-D-gluconate. ATP + D-Gluconic acid <=> ADP + 6-Phospho-D-gluconate (R01737, EC 2.7.1.12). Catalysed by gluconokinase: MEBOL_004086.
D-Glucose 6-phosphate <=> D-Fructose 6-phosphate (R00771, EC 5.3.1.9). Catalysed by glucose-6-phosphate isomerase: MEBOL_003945.
D-Glucose 6-phosphate <=> 1D-myo-Inositol 3-phosphate (R07324, EC 5.5.1.4). Catalysed by myo-inositol-1-phosphate synthase: MEBOL_002033, MEBOL_002345.
1D-myo-Inositol 3-phosphate <=> myo-Inositol. 1D-myo-Inositol 3-phosphate + H2O <=> myo-Inositol + Orthophosphate (R01187, EC 3.1.3.25). Catalysed by myo-inositol-1(or 4)-monophosphatase: MEBOL_005192.
Starch <=> D-Glucose 1-phosphate. Starch + Orthophosphate <=> Amylose + D-Glucose 1-phosphate (R02111, EC 2.4.1.1). Catalysed by glycogen phosphorylase: MEBOL_001495; 4-alpha-glucanotransferase: MEBOL_002167, MEBOL_004015.
Starch <=> Maltose + Dextrin. Starch <=> Dextrin + Maltose (R02112, EC 3.2.1.1, 3.2.1.133). Catalysed by alpha-amylase: MEBOL_002427, MEBOL_004825, MEBOL_007055; cyclomaltodextrinase / maltogenic alpha-amylase / neopullulanase: MEBOL_002436; maltose alpha-D-glucosyltransferase / alpha-amylase: MEBOL_007019.
Maltodextrin <=> Maltose. Maltodextrin + H2O <=> Maltose (R11262, EC 3.2.1.1, 3.2.1.133). Catalysed by alpha-amylase: MEBOL_002427, MEBOL_004825, MEBOL_007055; cyclomaltodextrinase / maltogenic alpha-amylase / neopullulanase: MEBOL_002436; maltose alpha-D-glucosyltransferase / alpha-amylase: MEBOL_007019.
alpha,alpha-Trehalose <=> D-Glucose. alpha,alpha-Trehalose + H2O <=> 2 D-Glucose (R00010, EC 3.2.1.28). Catalysed by alpha,alpha-trehalase: MEBOL_002538, MEBOL_007053.
3,4-Dihydroanhydrorhodovibrin <=> 3',4'-Dihydrorhodovibrin. 3,4-Dihydroanhydrorhodovibrin + H2O <=> 3',4'-Dihydrorhodovibrin (R07528, EC 4.2.1.131). Catalysed by carotenoid 1,2-hydratase: MEBOL_004337.
L-Homoserine <=> O-Succinyl-L-homoserine. Succinyl-CoA + L-Homoserine <=> CoA + O-Succinyl-L-homoserine (R01777, EC 2.3.1.46). Catalysed by homoserine O-acetyltransferase/O-succinyltransferase: MEBOL_001594.
O-Succinyl-L-homoserine <=> Succinate + L-Cystathionine. O-Succinyl-L-homoserine + L-Cysteine <=> L-Cystathionine + Succinate (R03260, EC 2.5.1.48). Catalysed by cystathionine gamma-synthase: MEBOL_000916.
Succinate <=> Succinyl-CoA. ATP + Succinate + CoA <=> ADP + Orthophosphate + Succinyl-CoA (R00405, EC 6.2.1.5). Catalysed by succinyl-CoA synthetase alpha subunit: MEBOL_006874; succinyl-CoA synthetase beta subunit: MEBOL_006873.
Succinate <=> Fumarate. Quinone + Succinate <=> Hydroquinone + Fumarate (R02164, EC 1.3.5.1). Catalysed by succinate dehydrogenase flavoprotein subunit: MEBOL_006871; succinate dehydrogenase iron-sulfur subunit: MEBOL_006872; succinate dehydrogenase cytochrome b subunit: MEBOL_004514.
Succinate <=> Succinyl-CoA. Succinyl-CoA + Acetate <=> Acetyl-CoA + Succinate (R10343, EC 2.8.3.18). Catalysed by succinyl-CoA:acetate CoA-transferase: MEBOL_006390.
L-Threonine <=> Glycine. L-Threonine <=> Glycine + Acetaldehyde (R00751, EC 4.1.2.48). Catalysed by threonine aldolase: MEBOL_001907, MEBOL_004978, MEBOL_007803.
L-Threonine <=> 2-Oxobutanoate. L-Threonine <=> 2-Oxobutanoate + Ammonia (R00996, EC 4.3.1.19). Catalysed by threonine dehydratase: MEBOL_001534, MEBOL_004950.
gamma-Carotene <=> Chlorobactene. gamma-Carotene + 2 Acceptor <=> Chlorobactene + 2 Reduced acceptor (R07541, EC 1.3.99.39). Catalysed by carotenoid phi-ring synthase / carotenoid chi-ring synthase: MEBOL_006296.
Chlorobactene <=> Hydroxychlorobactene. Chlorobactene + H2O <=> Hydroxychlorobactene (R07543, EC 4.2.1.131). Catalysed by carotenoid 1,2-hydratase: MEBOL_004337.
(3R,2'S)-Myxol 2'-alpha-L-fucoside <=> (3S,2'S)-4-Ketomyxol 2'-alpha-L-fucoside. (3R,2'S)-Myxol 2'-alpha-L-fucoside + 2 Reduced acceptor + 2 Oxygen <=> (3S,2'S)-4-Ketomyxol 2'-alpha-L-fucoside + 2 Acceptor + 3 H2O (R07557, EC 1.14.99.64). Catalysed by beta-carotene/zeaxanthin 4-ketolase: MEBOL_001798.
Links 3'-Hydroxyechinenone and Phoenicoxanthin. 3'-Hydroxyechinenone + 2 Reduced acceptor + 2 Oxygen <=> Phoenicoxanthin + 2 Acceptor + 3 H2O (R07566, EC 1.14.99.64). Catalysed by beta-carotene/zeaxanthin 4-ketolase: MEBOL_001798.
Adonixanthin <=> Astaxanthin. Adonixanthin + 2 Reduced acceptor + 2 Oxygen <=> Astaxanthin + 2 Acceptor + 3 H2O (R07573, EC 1.14.99.64). Catalysed by beta-carotene/zeaxanthin 4-ketolase: MEBOL_001798.
3-Hydroxyechinenone <=> Phoenicoxanthin. 3-Hydroxyechinenone + 2 Reduced acceptor + 2 Oxygen <=> Phoenicoxanthin + 2 Acceptor + 3 H2O (R07567, EC 1.14.99.63). Catalysed by beta-carotene/zeaxanthin 4-ketolase: MEBOL_001798.
Zeaxanthin <=> Adonixanthin. Zeaxanthin + 2 Reduced acceptor + 2 Oxygen <=> Adonixanthin + 2 Acceptor + 3 H2O (R07571, EC 1.14.99.64). Catalysed by beta-carotene/zeaxanthin 4-ketolase: MEBOL_001798.
Links beta-Cryptoxanthin and 3'-Hydroxyechinenone. beta-Cryptoxanthin + 2 Reduced acceptor + 2 Oxygen <=> 3'-Hydroxyechinenone + 2 Acceptor + 3 H2O (R07564, EC 1.14.99.63). Catalysed by beta-carotene/zeaxanthin 4-ketolase: MEBOL_001798.
beta-Cryptoxanthin <=> 3-Hydroxyechinenone. beta-Cryptoxanthin + 2 Reduced acceptor + 2 Oxygen <=> 3-Hydroxyechinenone + 2 Acceptor + 3 H2O (R07565, EC 1.14.99.64). Catalysed by beta-carotene/zeaxanthin 4-ketolase: MEBOL_001798.
Fe-coproporphyrin III <=> Coproporphyrin III. Fe-coproporphyrin III + 2 H+ <=> Coproporphyrin III + Fe2+ (R11329, EC 4.99.1.9). Catalysed by protoporphyrin/coproporphyrin ferrochelatase: MEBOL_005088.
Aminofructose 6-phosphate <=> Iminoerythrose 4-phosphate. Aminofructose 6-phosphate + D-Ribose 5-phosphate <=> Iminoerythrose 4-phosphate + Sedoheptulose 7-phosphate (R06590, EC 2.2.1.1). Catalysed by transketolase: MEBOL_003005.
Cadaverine <=> 5-Aminopentanal. Cadaverine + H2O + Oxygen <=> 5-Aminopentanal + Ammonia + Hydrogen peroxide (R06740, EC 1.4.3.21). Catalysed by primary-amine oxidase: MEBOL_005828.
AMP <=> ADP. ATP + AMP <=> 2 ADP (R00127, EC 2.7.4.3). Catalysed by adenylate kinase: MEBOL_006589.
IMP <=> 1-(5'-Phosphoribosyl)-5-formamido-4-imidazolecarboxamide. IMP + H2O <=> 1-(5'-Phosphoribosyl)-5-formamido-4-imidazolecarboxamide (R01127, EC 3.5.4.10). Catalysed by phosphoribosylaminoimidazolecarboxamide formyltransferase / IMP cyclohydrolase: MEBOL_000296.
IMP <=> Xanthosine 5'-phosphate. IMP + NAD+ + H2O <=> Xanthosine 5'-phosphate + NADH + H+ (R01130, EC 1.1.1.205). Catalysed by IMP dehydrogenase: MEBOL_007199.
Xanthosine 5'-phosphate <=> Xanthine. Xanthosine 5'-phosphate + Diphosphate <=> Xanthine + 5-Phospho-alpha-D-ribose 1-diphosphate (R02142, EC 2.4.2.8). Catalysed by hypoxanthine phosphoribosyltransferase: MEBOL_005692.
Xanthosine 5'-phosphate <=> Xanthosine. Xanthosine 5'-phosphate + H2O <=> Xanthosine + Orthophosphate (R02719, EC 3.1.3.5). Catalysed by 5'-nucleotidase: MEBOL_000658, MEBOL_002086; 5'/3'-nucleotidase: MEBOL_007901; 5'-nucleotidase / UDP-sugar diphosphatase: MEBOL_002854, MEBOL_005475, MEBOL_007795.
Xanthosine <=> Xanthine. Xanthosine + Orthophosphate <=> Xanthine + alpha-D-Ribose 1-phosphate (R02297, EC 2.4.2.1). Catalysed by purine-nucleoside phosphorylase: MEBOL_001591.
L-Asparagine <=> L-Aspartate. L-Asparagine + H2O <=> L-Aspartate + Ammonia (R00485, EC 3.5.1.1). Catalysed by L-asparaginase: MEBOL_005528; L-asparaginase / beta-aspartyl-peptidase: MEBOL_002851.
Sulfate <=> Adenylyl sulfate. ATP + Sulfate <=> Diphosphate + Adenylyl sulfate (R00529, EC 2.7.7.4). Catalysed by sulfate adenylyltransferase subunit 1: MEBOL_000029; sulfate adenylyltransferase subunit 2: MEBOL_000030.
L-Asparagine <=> L-Aspartate. ATP + L-Aspartate + L-Glutamine + H2O <=> AMP + Diphosphate + L-Asparagine + L-Glutamate (R00578, EC 6.3.5.4). Catalysed by asparagine synthase (glutamine-hydrolysing): MEBOL_001876, MEBOL_006515, MEBOL_007650.
N-Acetylornithine <=> L-Ornithine. N-Acetylornithine + H2O <=> Acetate + L-Ornithine (R00669, EC 3.5.1.16). Catalysed by acetylornithine deacetylase: MEBOL_004451, MEBOL_006308.
(S)-Lactate <=> Pyruvate. (S)-Lactate + NAD+ <=> Pyruvate + NADH + H+ (R00703, EC 1.1.1.27). Catalysed by L-lactate dehydrogenase: MEBOL_007250.
Ethanol <=> Acetaldehyde. Ethanol + NADP+ <=> Acetaldehyde + NADPH + H+ (R00746, EC 1.1.1.2). Catalysed by alcohol dehydrogenase (NADP+): MEBOL_002147, MEBOL_002328, MEBOL_006820.
Ethanol <=> Acetaldehyde. Ethanol + NAD+ <=> Acetaldehyde + NADH + H+ (R00754, EC 1.1.1.1). Catalysed by S-(hydroxymethyl)glutathione dehydrogenase / alcohol dehydrogenase: MEBOL_004359; alcohol dehydrogenase, propanol-preferring: MEBOL_000676.
5-Phosphoribosylamine <=> 5-Phospho-alpha-D-ribose 1-diphosphate. 5-Phosphoribosylamine + Diphosphate + L-Glutamate <=> L-Glutamine + 5-Phospho-alpha-D-ribose 1-diphosphate + H2O (R01072, EC 2.4.2.14). Catalysed by amidophosphoribosyltransferase: MEBOL_004563.
L-Leucine <=> 4-Methyl-2-oxopentanoate. L-Leucine + 2-Oxoglutarate <=> 4-Methyl-2-oxopentanoate + L-Glutamate (R01090, EC 2.6.1.42). Catalysed by branched-chain amino acid aminotransferase: MEBOL_000187, MEBOL_003207, MEBOL_004288, MEBOL_005160.
Butanoyl-CoA <=> Crotonoyl-CoA. Butanoyl-CoA + FAD <=> FADH2 + Crotonoyl-CoA (R01175, EC 1.3.8.1, 1.3.8.7). Catalysed by butyryl-CoA dehydrogenase: MEBOL_007218; acyl-CoA dehydrogenase: MEBOL_001614, MEBOL_006806.
beta-D-Glucose <=> beta-D-Glucose 6-phosphate. ATP + beta-D-Glucose <=> ADP + beta-D-Glucose 6-phosphate (R01600, EC 2.7.1.2). Catalysed by glucokinase: MEBOL_002225.
beta-D-Glucose <=> beta-D-Glucose 6-phosphate. Polyphosphate + beta-D-Glucose <=> Polyphosphate + beta-D-Glucose 6-phosphate (R02187, EC 2.7.1.63). Catalysed by polyphosphate glucokinase: MEBOL_004764.
Apo-[acyl-carrier protein] <=> Acyl-carrier protein. CoA + Apo-[acyl-carrier protein] <=> Adenosine 3',5'-bisphosphate + Acyl-carrier protein (R01625, EC 2.7.8.7). Catalysed by holo-[acyl-carrier protein] synthase: MEBOL_007787.
alpha-D-Glucose <=> alpha-D-Glucose 6-phosphate. ATP + alpha-D-Glucose <=> ADP + alpha-D-Glucose 6-phosphate (R01786, EC 2.7.1.2). Catalysed by glucokinase: MEBOL_002225.
(S)-3-Hydroxybutanoyl-CoA <=> Acetoacetyl-CoA. (S)-3-Hydroxybutanoyl-CoA + NAD+ <=> Acetoacetyl-CoA + NADH + H+ (R01975, EC 1.1.1.35). Catalysed by 3-hydroxyacyl-CoA dehydrogenase / enoyl-CoA hydratase / 3-hydroxybutyryl-CoA epimerase: MEBOL_005463.
alpha-D-Glucose <=> alpha-D-Glucose 6-phosphate. Polyphosphate + alpha-D-Glucose <=> Polyphosphate + alpha-D-Glucose 6-phosphate (R02189, EC 2.7.1.63). Catalysed by polyphosphate glucokinase: MEBOL_004764.
N-Acetylornithine <=> N-Acetyl-L-glutamate 5-semialdehyde. N-Acetylornithine + 2-Oxoglutarate <=> N-Acetyl-L-glutamate 5-semialdehyde + L-Glutamate (R02283, EC 2.6.1.11). Catalysed by acetylornithine/N-succinyldiaminopimelate aminotransferase: MEBOL_000166.
Prunasin <=> Mandelonitrile. Prunasin + H2O <=> Mandelonitrile + D-Glucose (R02558, EC 3.2.1.21). Catalysed by beta-glucosidase: MEBOL_001900, MEBOL_003466, MEBOL_006069, MEBOL_007154, MEBOL_007706; beta-glucosidase: MEBOL_001941, MEBOL_002678, MEBOL_005404.
Long-chain alcohol <=> Wax ester. Long-chain acyl-CoA + Long-chain alcohol <=> CoA + Wax ester (R13459, EC 2.3.1.75). Catalysed by wax synthase / diacylglycerol O-acyltransferase: MEBOL_004586.
Prunasin <=> Amygdalin. Prunasin + D-Glucose <=> Amygdalin + H2O (R02985, EC 3.2.1.21). Catalysed by beta-glucosidase: MEBOL_001900, MEBOL_003466, MEBOL_006069, MEBOL_007154, MEBOL_007706; beta-glucosidase: MEBOL_001941, MEBOL_002678, MEBOL_005404.
(S)-3-Hydroxybutanoyl-CoA <=> Crotonoyl-CoA. (S)-3-Hydroxybutanoyl-CoA <=> Crotonoyl-CoA + H2O (R03026, EC 4.2.1.150, 4.2.1.17). Catalysed by short-chain-enoyl-CoA hydratase: MEBOL_003855, MEBOL_007219; 3-hydroxyacyl-CoA dehydrogenase / enoyl-CoA hydratase / 3-hydroxybutyryl-CoA epimerase: MEBOL_005463.
(S)-2-Methylbutanoyl-CoA <=> 2-Methylbut-2-enoyl-CoA. (S)-2-Methylbutanoyl-CoA + Acceptor <=> 2-Methylbut-2-enoyl-CoA + Reduced acceptor (R03172, EC 1.3.8.1, 1.3.8.7). Catalysed by butyryl-CoA dehydrogenase: MEBOL_007218; acyl-CoA dehydrogenase: MEBOL_001614, MEBOL_006806.
5-Phosphoribosylamine <=> 5'-Phosphoribosylglycinamide. ATP + 5-Phosphoribosylamine + Glycine <=> ADP + Orthophosphate + 5'-Phosphoribosylglycinamide (R04144, EC 6.3.4.13). Catalysed by phosphoribosylamine---glycine ligase: MEBOL_000294.
5'-Phosphoribosylglycinamide <=> 5'-Phosphoribosyl-N-formylglycinamide. 10-Formyltetrahydrofolate + 5'-Phosphoribosylglycinamide <=> Tetrahydrofolate + 5'-Phosphoribosyl-N-formylglycinamide (R04325, EC 2.1.2.2). Catalysed by phosphoribosylglycinamide formyltransferase 1: MEBOL_000439.
5'-Phosphoribosyl-N-formylglycinamide <=> 2-(Formamido)-N1-(5'-phosphoribosyl)acetamidine. ATP + 5'-Phosphoribosyl-N-formylglycinamide + L-Glutamine + H2O <=> ADP + Orthophosphate + 2-(Formamido)-N1-(5'-phosphoribosyl)acetamidine + L-Glutamate (R04463, EC 6.3.5.3). Catalysed by phosphoribosylformylglycinamidine synthase: MEBOL_000119.
2-(Formamido)-N1-(5'-phosphoribosyl)acetamidine <=> Aminoimidazole ribotide. ATP + 2-(Formamido)-N1-(5'-phosphoribosyl)acetamidine <=> ADP + Orthophosphate + Aminoimidazole ribotide (R04208, EC 6.3.3.1). Catalysed by phosphoribosylformylglycinamidine cyclo-ligase: MEBOL_000438.
Aminoimidazole ribotide <=> 5-Carboxyamino-1-(5-phospho-D-ribosyl)imidazole. ATP + Aminoimidazole ribotide + HCO3- <=> ADP + Orthophosphate + 5-Carboxyamino-1-(5-phospho-D-ribosyl)imidazole (R07404, EC 6.3.4.18). Catalysed by 5-(carboxyamino)imidazole ribonucleotide synthase: MEBOL_000786.
5-Carboxyamino-1-(5-phospho-D-ribosyl)imidazole <=> 1-(5-Phospho-D-ribosyl)-5-amino-4-imidazolecarboxylate (R07405, EC 5.4.99.18). Catalysed by 5-(carboxyamino)imidazole ribonucleotide mutase: MEBOL_000785.
1-(5-Phospho-D-ribosyl)-5-amino-4-imidazolecarboxylate <=> 1-(5'-Phosphoribosyl)-5-amino-4-(N-succinocarboxamide)-imidazole. ATP + 1-(5-Phospho-D-ribosyl)-5-amino-4-imidazolecarboxylate + L-Aspartate <=> ADP + Orthophosphate + 1-(5'-Phosphoribosyl)-5-amino-4-(N-succinocarboxamide)-imidazole (R04591, EC 6.3.2.6). Catalysed by phosphoribosylaminoimidazole-succinocarboxamide synthase: MEBOL_001162.
1-(5'-Phosphoribosyl)-5-amino-4-(N-succinocarboxamide)-imidazole <=> 1-(5'-Phosphoribosyl)-5-amino-4-imidazolecarboxamide. 1-(5'-Phosphoribosyl)-5-amino-4-(N-succinocarboxamide)-imidazole <=> Fumarate + 1-(5'-Phosphoribosyl)-5-amino-4-imidazolecarboxamide (R04559, EC 4.3.2.2). Catalysed by adenylosuccinate lyase: MEBOL_001163.
1-(5'-Phosphoribosyl)-5-amino-4-imidazolecarboxamide <=> 1-(5'-Phosphoribosyl)-5-formamido-4-imidazolecarboxamide. 10-Formyltetrahydrofolate + 1-(5'-Phosphoribosyl)-5-amino-4-imidazolecarboxamide <=> Tetrahydrofolate + 1-(5'-Phosphoribosyl)-5-formamido-4-imidazolecarboxamide (R04560, EC 2.1.2.3). Catalysed by phosphoribosylaminoimidazolecarboxamide formyltransferase / IMP cyclohydrolase: MEBOL_000296.
(2S,3S)-3-Hydroxy-2-methylbutanoyl-CoA <=> 2-Methylacetoacetyl-CoA. (2S,3S)-3-Hydroxy-2-methylbutanoyl-CoA + NAD+ <=> 2-Methylacetoacetyl-CoA + NADH + H+ (R04203, EC 1.1.1.35). Catalysed by 3-hydroxyacyl-CoA dehydrogenase / enoyl-CoA hydratase / 3-hydroxybutyryl-CoA epimerase: MEBOL_005463.
(2S,3S)-3-Hydroxy-2-methylbutanoyl-CoA <=> 2-Methylbut-2-enoyl-CoA. (2S,3S)-3-Hydroxy-2-methylbutanoyl-CoA <=> 2-Methylbut-2-enoyl-CoA + H2O (R04204, EC 4.2.1.17). Catalysed by 3-hydroxyacyl-CoA dehydrogenase / enoyl-CoA hydratase / 3-hydroxybutyryl-CoA epimerase: MEBOL_005463.
2-Octaprenyl-6-methoxy-1,4-benzoquinone <=> 2-Octaprenyl-3-methyl-6-methoxy-1,4-benzoquinone. 2-Octaprenyl-6-methoxy-1,4-benzoquinone + S-Adenosyl-L-methionine <=> 2-Octaprenyl-3-methyl-6-methoxy-1,4-benzoquinone + S-Adenosyl-L-homocysteine (R04990). Catalysed by demethylmenaquinone methyltransferase / 2-methoxy-6-polyprenyl-1,4-benzoquinol methylase: MEBOL_006856.
3,5-Dihydroxy-phenylglycine <=> 3,5-Dihydroxyphenylglyoxylate. 3,5-Dihydroxy-phenylglycine + 2-Oxoglutarate <=> 3,5-Dihydroxyphenylglyoxylate + L-Glutamate (R06634, EC 2.6.1.103). Catalysed by (S)-3,5-dihydroxyphenylglycine transaminase: MEBOL_005603.
dTDP-6-deoxy-beta-L-talose <=> dTDP-L-rhamnose (R10279, EC 5.1.3.25). Catalysed by dTDP-L-rhamnose 4-epimerase: MEBOL_002338.
Links Very-long-chain acyl-[acyl-carrier protein] and Very-long-chain trans-2-enoyl-[acyl-carrier protein]. Very-long-chain acyl-[acyl-carrier protein] + NAD+ <=> Very-long-chain trans-2-enoyl-[acyl-carrier protein] + NADH + H+ (R13265, EC 1.3.1.118). Catalysed by meromycolic acid enoyl-[acyl-carrier protein] reductase: MEBOL_001778.
UDP-glucose <=> D-Glucose 1-phosphate. UTP + D-Glucose 1-phosphate <=> Diphosphate + UDP-glucose (R00289, EC 2.7.7.9). Catalysed by UTP--glucose-1-phosphate uridylyltransferase: MEBOL_005661.
UDP-glucose <=> Amylose. UDP-glucose + Amylose <=> UDP + Amylose (R00292, EC 2.4.1.11). Catalysed by glycogen synthase: MEBOL_002346.
D-Fructose <=> D-Fructose 6-phosphate. ATP + D-Fructose <=> ADP + D-Fructose 6-phosphate (R00760, EC 2.7.1.4). Catalysed by fructokinase: MEBOL_000080, MEBOL_006083, MEBOL_007657.
Sucrose <=> D-Fructose. Sucrose + H2O <=> D-Fructose + D-Glucose (R00801, EC 3.2.1.20). Catalysed by alpha-glucosidase: MEBOL_000617, MEBOL_005056.
UDP-glucose <=> alpha,alpha'-Trehalose 6-phosphate. UDP-glucose + alpha-D-Glucose 6-phosphate <=> UDP + alpha,alpha'-Trehalose 6-phosphate (R02737, EC 2.4.1.15). Catalysed by trehalose 6-phosphate synthase/phosphatase: MEBOL_004687.
alpha,alpha'-Trehalose 6-phosphate <=> alpha,alpha-Trehalose. alpha,alpha'-Trehalose 6-phosphate + H2O <=> alpha,alpha-Trehalose + Orthophosphate (R02778, EC 3.1.3.12). Catalysed by trehalose 6-phosphate synthase/phosphatase: MEBOL_004687.
(S)-3-Methyl-2-oxopentanoic acid + Enzyme N6-(lipoyl)lysine <=> [Dihydrolipoyllysine-residue (2-methylpropanoyl)transferase] S-(2-methylbutanoyl)dihydrolipoyllysine + CO2 (R04225, EC 1.2.4.4). Catalysed by 2-oxoisovalerate dehydrogenase E1 component subunit alpha: MEBOL_007960; 2-oxoisovalerate dehydrogenase E1 component subunit beta: MEBOL_007961.
Prephytoene diphosphate <=> all-trans-Phytoene + Diphosphate (R07270, EC 2.5.1.32). Catalysed by 15-cis-phytoene synthase: MEBOL_004334.
Enzyme N6-(dihydrolipoyl)lysine + NAD+ <=> Enzyme N6-(lipoyl)lysine + NADH + H+ (R07618, EC 1.8.1.4). Catalysed by dihydrolipoyl dehydrogenase: MEBOL_006201.
Long-chain acyl-[acyl-carrier protein] + NAD+ <=> Long-chain trans-2-enoyl-[acyl-carrier protein] + NADH + H+ (R13261, EC 1.3.1.118). Catalysed by meromycolic acid enoyl-[acyl-carrier protein] reductase: MEBOL_001778.

[Other genes on the map]
MEBOL_000779: phosphate acyltransferase PlsX [K03621; EC 2.3.1.274]
MEBOL_005961: phosphate acyltransferase [K03621; EC 2.3.1.274]
MEBOL_002073: N-acetyl-gamma-glutamyl-phosphate reductase [K05829; EC 1.2.1.103, 1.2.1.106]
MEBOL_007618: hypothetical protein [K12251; EC 3.5.1.53]

[Modules complete in this genome]
Valine/isoleucine biosynthesis, pyruvate => valine / 2-oxobutanoate => isoleucine (M00019)
Cysteine biosynthesis, serine => cysteine (M00021)
Tryptophan biosynthesis, chorismate => tryptophan (M00023)
C10-C20 isoprenoid biosynthesis, bacteria (M00364)
C10-C20 isoprenoid biosynthesis, archaea (M00365)
Histidine biosynthesis, PRPP => histidine (M00026)
Glyoxylate cycle (M00012)
Pantothenate biosynthesis, valine/L-aspartate => pantothenate (M00119)
Threonine biosynthesis, aspartate => homoserine => threonine (M00018)
Heme biosynthesis, plants and bacteria, glutamate => heme (M00121)
Lycopene biosynthesis, geranylgeranyl-PP => lycopene (M00097)
Trehalose biosynthesis, D-glucose-1P => trehalose (M00565)
Leucine biosynthesis, 2-oxoisovalerate => 2-oxoisocaproate (M00432)
dTDP-L-Rha biosynthesis, Glc-1P => dTDP-L-Rha (M00793)
